Reactions with no subsystem in Clostridium acetobutylicum ATCC 824 (part 7 of 7)
Subsystem of iCac802 (biosustain/CO2_fixation_models), a genome-scale metabolic model of Clostridium acetobutylicum ATCC 824. It holds 1203 reactions and 665 genes.

reaction | equation | compartment | EC | gene rule | PMID
R1139: h2o + h + dad-2 --> nh4 + din | H+ + H2O + Deoxyadenosine → NH3 + Deoxyinosine | cytoplasm | - | CAC3005 | -
R1551: atp + dad-2 --> adp  + damp | ATP + Deoxyadenosine → ADP + dAMP | cytoplasm | - | - | -